One subsystem of blankName (saracardoso/Metabolic_Models), a genome-scale metabolic model of Homo sapiens: 131 reactions and 7 genes.

1. MAR02780, EC 2.3.1.7
   CoA + O-acetylcarnitine ⇌ acetyl-CoA + L-carnitine  (endoplasmic reticulum)
   Genes: CRAT
   Evidence: PMID 14598172, 2351134, 6361812, 8132483

2. MAR02778
   L-carnitine [cytosol] + O-acetylcarnitine [endoplasmic reticulum] ⇌ L-carnitine [endoplasmic reticulum] + O-acetylcarnitine [cytosol]
   Genes: SLC22A5
   Evidence: PMID 14598172, 18406340, 6361812, 8132483, 1735445, 1988962, 2351134, 2355017, 7892212

3. MAR02783
   L-carnitine [cytosol] + malonyl-carnitin [endoplasmic reticulum] ⇌ L-carnitine [endoplasmic reticulum] + malonyl-carnitin [cytosol]
   Genes: SLC25A20 or SLC25A29
   Evidence: PMID 14598172, 18406340, 6361812, 8132483, 1735445, 1988962, 2351134, 2355017, 7892212

4. MAR02785, EC 2.3.1.7
   CoA + malonyl-carnitin ⇌ L-carnitine + malonyl-CoA  (endoplasmic reticulum)
   Genes: CRAT
   Evidence: PMID 1735445, 1988962, 2355017, 6361812, 7892212

5. MAR02794, EC 2.3.1.7
   (9E)-tetradecenoyl-CoA + L-carnitine → CoA + tetradecenoylcarnitine(5)  (endoplasmic reticulum)
   Genes: CRAT Closed in the default model.

6. MAR02793
   L-carnitine [cytosol] + tetradecenoylcarnitine(5) [endoplasmic reticulum] → L-carnitine [endoplasmic reticulum] + tetradecenoylcarnitine(5) [cytosol]
   Genes: SLC22A5 Closed in the default model.

7. MAR02796, EC 2.3.1.7
   (7Z)-tetradecenoyl-CoA + L-carnitine → CoA + tetradecenoylcarnitine(7)  (endoplasmic reticulum)
   Genes: CRAT Closed in the default model.

8. MAR02795
   L-carnitine [cytosol] + tetradecenoylcarnitine(7) [endoplasmic reticulum] → L-carnitine [endoplasmic reticulum] + tetradecenoylcarnitine(7) [cytosol]
   Genes: SLC22A5 Closed in the default model.

9. MAR02798, EC 2.3.1.7
   5-tetradecenoyl-CoA + L-carnitine → CoA + tetradecenoylcarnitine(9)  (endoplasmic reticulum)
   Genes: CRAT Closed in the default model.

10. MAR02797
   L-carnitine [cytosol] + tetradecenoylcarnitine(9) [endoplasmic reticulum] → L-carnitine [endoplasmic reticulum] + tetradecenoylcarnitine(9) [cytosol]
   Genes: SLC22A5 Closed in the default model.

11. MAR02806, EC 2.3.1.7
   7-hexadecenoyl-CoA + L-carnitine → CoA + hexadecenoylcarnitine(9)  (endoplasmic reticulum)
   Genes: CRAT Closed in the default model.

12. MAR02805
   hexadecenoylcarnitine(9) [endoplasmic reticulum] + L-carnitine [cytosol] → hexadecenoylcarnitine(9) [cytosol] + L-carnitine [endoplasmic reticulum]
   Genes: SLC22A5 Closed in the default model.

13. MAR02814, EC 2.3.1.7
   (10Z)-heptadecenoyl-CoA + L-carnitine → CoA + heptadecenoylcarnitine(7)  (endoplasmic reticulum)
   Genes: CRAT Closed in the default model.

14. MAR02813
   heptadecenoylcarnitine(7) [endoplasmic reticulum] + L-carnitine [cytosol] → heptadecenoylcarnitine(7) [cytosol] + L-carnitine [endoplasmic reticulum]
   Genes: SLC22A5 Closed in the default model.

15. MAR02816, EC 2.3.1.7
   9-heptadecenoyl-CoA + L-carnitine → CoA + heptadecenoylcarnitine(8)  (endoplasmic reticulum)
   Genes: CRAT Closed in the default model.

16. MAR02815
   heptadecenoylcarnitine(8) [endoplasmic reticulum] + L-carnitine [cytosol] → heptadecenoylcarnitine(8) [cytosol] + L-carnitine [endoplasmic reticulum]
   Genes: SLC22A5 Closed in the default model.

17. MAR02817
   L-carnitine [cytosol] + stearoylcarnitine [endoplasmic reticulum] ⇌ L-carnitine [endoplasmic reticulum] + stearoylcarnitine [cytosol]
   Genes: SLC22A5

18. MAR02819, EC 2.3.1.7
   CoA + stearoylcarnitine ⇌ L-carnitine + stearoyl-CoA  (endoplasmic reticulum)
   Genes: CRAT

19. MAR02822, EC 2.3.1.7
   (13Z)-octadecenoyl-CoA + L-carnitine → CoA + octadecenoylcarnitine(5)  (endoplasmic reticulum)
   Genes: CRAT Closed in the default model.

20. MAR02821
   L-carnitine [cytosol] + octadecenoylcarnitine(5) [endoplasmic reticulum] → L-carnitine [endoplasmic reticulum] + octadecenoylcarnitine(5) [cytosol]
   Genes: SLC22A5 Closed in the default model.

21. MAR02825
   L-carnitine [endoplasmic reticulum] + L-oleoylcarnitine [cytosol] → L-carnitine [cytosol] + L-oleoylcarnitine [endoplasmic reticulum]
   Genes: SLC22A5
   Evidence: PMID 14598172, 18406340, 6361812, 8132483, 1735445, 1988962, 2351134, 2355017, 7892212 Closed in the default model.

22. MAR02787
   dodecanoylcarnitine [endoplasmic reticulum] + L-carnitine [cytosol] → dodecanoylcarnitine [cytosol] + L-carnitine [endoplasmic reticulum]
   Genes: SLC22A5 Closed in the default model.

23. MAR02829
   (9E)-octadecenoylcarnitine [cytosol] + L-carnitine [endoplasmic reticulum] → (9E)-octadecenoylcarnitine [endoplasmic reticulum] + L-carnitine [cytosol]
   Genes: SLC22A5 Closed in the default model.

24. MAR02830, EC 2.3.1.7
   (9E)-octadecenoylcarnitine + CoA → (9E)-octadecenoyl-CoA + L-carnitine  (endoplasmic reticulum)
   Genes: CRAT Closed in the default model.

25. MAR02832, EC 2.3.1.7
   (7Z)-octadecenoyl-CoA + L-carnitine → CoA + octadecenoylcarnitine(11)  (endoplasmic reticulum)
   Genes: CRAT Closed in the default model.

26. MAR02831
   L-carnitine [cytosol] + octadecenoylcarnitine(11) [endoplasmic reticulum] → L-carnitine [endoplasmic reticulum] + octadecenoylcarnitine(11) [cytosol]
   Genes: SLC22A5 Closed in the default model.

27. MAR02833
   (6Z,9Z)-octadecadienoylcarnitine [cytosol] + L-carnitine [endoplasmic reticulum] → (6Z,9Z)-octadecadienoylcarnitine [endoplasmic reticulum] + L-carnitine [cytosol]
   Genes: SLC22A5 Closed in the default model.

28. MAR02834, EC 2.3.1.7
   (6Z,9Z)-octadecadienoylcarnitine + CoA → (6Z,9Z)-octadecadienoyl-CoA + L-carnitine  (endoplasmic reticulum)
   Genes: CRAT Closed in the default model.

29. MAR02840, EC 2.3.1.7
   (11Z)-eicosenoyl-CoA + L-carnitine → CoA + eicosenoylcarnitine(9)  (endoplasmic reticulum)
   Genes: CRAT Closed in the default model.

30. MAR02839
   eicosenoylcarnitine(9) [endoplasmic reticulum] + L-carnitine [cytosol] → eicosenoylcarnitine(9) [cytosol] + L-carnitine [endoplasmic reticulum]
   Genes: SLC22A5 Closed in the default model.

31. MAR02842, EC 2.3.1.7
   9-eicosenoyl-CoA + L-carnitine → CoA + eicosenoylcarnitine(11)  (endoplasmic reticulum)
   Genes: CRAT Closed in the default model.

32. MAR02841
   eicosenoylcarnitine(11) [endoplasmic reticulum] + L-carnitine [cytosol] → eicosenoylcarnitine(11) [cytosol] + L-carnitine [endoplasmic reticulum]
   Genes: SLC22A5 Closed in the default model.

33. MAR02844, EC 2.3.1.7
   (13Z)-eicosenoyl-CoA + L-carnitine → CoA + eicosenoylcarnitine(7)  (endoplasmic reticulum)
   Genes: CRAT Closed in the default model.

34. MAR02843
   eicosenoylcarnitine(7) [endoplasmic reticulum] + L-carnitine [cytosol] → eicosenoylcarnitine(7) [cytosol] + L-carnitine [endoplasmic reticulum]
   Genes: SLC22A5 Closed in the default model.

35. MAR02845
   (8Z,11Z)-eicosadienoylcarnitine [cytosol] + L-carnitine [endoplasmic reticulum] → (8Z,11Z)-eicosadienoylcarnitine [endoplasmic reticulum] + L-carnitine [cytosol]
   Genes: SLC22A5 Closed in the default model.

36. MAR02789
   L-carnitine [cytosol] + tridecanoylcarnitine [endoplasmic reticulum] → L-carnitine [endoplasmic reticulum] + tridecanoylcarnitine [cytosol]
   Genes: SLC22A5 Closed in the default model.

37. MAR02846, EC 2.3.1.7
   (8Z,11Z)-eicosadienoyl-CoA + L-carnitine → (8Z,11Z)-eicosadienoylcarnitine + CoA  (endoplasmic reticulum)
   Genes: CRAT Closed in the default model.

38. MAR02847
   (5Z,8Z,11Z)-eicosatrienoylcarnitine [cytosol] + L-carnitine [endoplasmic reticulum] → (5Z,8Z,11Z)-eicosatrienoylcarnitine [endoplasmic reticulum] + L-carnitine [cytosol]
   Genes: SLC22A5 Closed in the default model.

39. MAR02791
   L-carnitine [cytosol] + tetradecanoylcarnitine [endoplasmic reticulum] → L-carnitine [endoplasmic reticulum] + tetradecanoylcarnitine [cytosol]
   Genes: SLC22A5 Closed in the default model.

40. MAR02848, EC 2.3.1.7
   (5Z,8Z,11Z)-eicosatrienoyl-CoA + L-carnitine → (5Z,8Z,11Z)-eicosatrienoylcarnitine + CoA  (endoplasmic reticulum)
   Genes: CRAT Closed in the default model.

41. MAR02854, EC 2.3.1.7
   (13Z)-docosenoyl-CoA + L-carnitine → CoA + docosenoylcarnitine  (endoplasmic reticulum)
   Genes: CRAT Closed in the default model.

42. MAR02853
   docosenoylcarnitine [endoplasmic reticulum] + L-carnitine [cytosol] → docosenoylcarnitine [cytosol] + L-carnitine [endoplasmic reticulum]
   Genes: SLC22A5 Closed in the default model.

43. MAR02856, EC 2.3.1.7
   (11Z)-docosenoyl-CoA + L-carnitine → CoA + docosenoylcarnitine(11)  (endoplasmic reticulum)
   Genes: CRAT Closed in the default model.

44. MAR02855
   docosenoylcarnitine(11) [endoplasmic reticulum] + L-carnitine [cytosol] → docosenoylcarnitine(11) [cytosol] + L-carnitine [endoplasmic reticulum]
   Genes: SLC22A5 Closed in the default model.

45. MAR02861
   (6Z,9Z,12Z,15Z)-octadecatetraenoylcarnitine [cytosol] + L-carnitine [endoplasmic reticulum] ⇌ (6Z,9Z,12Z,15Z)-octadecatetraenoylcarnitine [endoplasmic reticulum] + L-carnitine [cytosol]
   Genes: SLC22A5

46. MAR02862, EC 2.3.1.7
   (6Z,9Z,12Z,15Z)-octadecatetraenoyl-CoA + L-carnitine ⇌ (6Z,9Z,12Z,15Z)-octadecatetraenoylcarnitine + CoA  (endoplasmic reticulum)
   Genes: CRAT

47. MAR02799
   L-carnitine [cytosol] + pentadecanoylcarnitine [endoplasmic reticulum] → L-carnitine [endoplasmic reticulum] + pentadecanoylcarnitine [cytosol]
   Genes: SLC22A5 Closed in the default model.

48. MAR02863
   (8Z,11Z,14Z,17Z)-eicosatetraenoylcarnitine [cytosol] + L-carnitine [endoplasmic reticulum] → (8Z,11Z,14Z,17Z)-eicosatetraenoylcarnitine [endoplasmic reticulum] + L-carnitine [cytosol]
   Genes: SLC22A5 Closed in the default model.

49. MAR02801
   L-carnitine [cytosol] + L-palmitoylcarnitine [endoplasmic reticulum] → L-carnitine [endoplasmic reticulum] + L-palmitoylcarnitine [cytosol]
   Genes: SLC22A5
   Evidence: PMID 14598172, 18406340, 6361812, 8132483, 1735445, 1988962, 2351134, 2355017, 7892212, 9399886 Closed in the default model.

50. MAR02864, EC 2.3.1.7
   (8Z,11Z,14Z,17Z)-eicosatetraenoyl-CoA + L-carnitine → (8Z,11Z,14Z,17Z)-eicosatetraenoylcarnitine + CoA  (endoplasmic reticulum)
   Genes: CRAT Closed in the default model.

51. MAR02865
   (5Z,8Z,11Z,14Z,17Z)-eicosapentaenoylcarnitine [cytosol] + L-carnitine [endoplasmic reticulum] ⇌ (5Z,8Z,11Z,14Z,17Z)-eicosapentaenoylcarnitine [endoplasmic reticulum] + L-carnitine [cytosol]
   Genes: SLC22A5

52. MAR02866, EC 2.3.1.7
   (5Z,8Z,11Z,14Z,17Z)-eicosapentaenoyl-CoA + L-carnitine ⇌ (5Z,8Z,11Z,14Z,17Z)-eicosapentaenoylcarnitine + CoA  (endoplasmic reticulum)
   Genes: CRAT

53. MAR02807
   L-carnitine [cytosol] + palmitoleoyl-carnitine [endoplasmic reticulum] → L-carnitine [endoplasmic reticulum] + palmitoleoyl-carnitine [cytosol]
   Genes: SLC22A5
   Evidence: PMID 14598172, 18406340, 6361812, 8132483, 1735445, 1988962, 2351134, 2355017, 7892212 Closed in the default model.

54. MAR02867
   (7Z,10Z,13Z,16Z,19Z)-docosapentaenoylcarnitine [cytosol] + L-carnitine [endoplasmic reticulum] ⇌ (7Z,10Z,13Z,16Z,19Z)-docosapentaenoylcarnitine [endoplasmic reticulum] + L-carnitine [cytosol]
   Genes: SLC22A5

55. MAR02868, EC 2.3.1.7
   (7Z,10Z,13Z,16Z,19Z)-docosapentaenoyl-CoA + L-carnitine ⇌ (7Z,10Z,13Z,16Z,19Z)-docosapentaenoylcarnitine + CoA  (endoplasmic reticulum)
   Genes: CRAT

56. MAR02811
   heptadecanoylcarnitine [endoplasmic reticulum] + L-carnitine [cytosol] → heptadecanoylcarnitine [cytosol] + L-carnitine [endoplasmic reticulum]
   Genes: SLC22A5 Closed in the default model.

57. MAR02869
   docosahexaenoylcarnitine [endoplasmic reticulum] + L-carnitine [cytosol] ⇌ docosahexaenoylcarnitine [cytosol] + L-carnitine [endoplasmic reticulum]
   Genes: SLC22A5

58. MAR02870, EC 2.3.1.7
   (4Z,7Z,10Z,13Z,16Z,19Z)-docosahexaenoyl-CoA + L-carnitine ⇌ CoA + docosahexaenoylcarnitine  (endoplasmic reticulum)
   Genes: CRAT

59. MAR02871
   (11Z,14Z,17Z)-eicosatrienoylcarnitine [cytosol] + L-carnitine [endoplasmic reticulum] → (11Z,14Z,17Z)-eicosatrienoylcarnitine [endoplasmic reticulum] + L-carnitine [cytosol]
   Genes: SLC22A5 Closed in the default model.

60. MAR02823
   L-carnitine [cytosol] + octadecenoylcarnitine(7) [endoplasmic reticulum] → L-carnitine [endoplasmic reticulum] + octadecenoylcarnitine(7) [cytosol]
   Genes: SLC22A5 Closed in the default model.

61. MAR02872, EC 2.3.1.7
   (11Z,14Z,17Z)-eicosatrienoyl-CoA + L-carnitine → (11Z,14Z,17Z)-eicosatrienoylcarnitine + CoA  (endoplasmic reticulum)
   Genes: CRAT Closed in the default model.

62. MAR02873
   13,16,19-docosatrienoylcarnitine [cytosol] + L-carnitine [endoplasmic reticulum] → 13,16,19-docosatrienoylcarnitine [endoplasmic reticulum] + L-carnitine [cytosol]
   Genes: SLC22A5 Closed in the default model.

63. MAR02835
   L-carnitine [cytosol] + nonadecanoylcarnitine [endoplasmic reticulum] → L-carnitine [endoplasmic reticulum] + nonadecanoylcarnitine [cytosol]
   Genes: SLC22A5 Closed in the default model.

64. MAR02874, EC 2.3.1.7
   13,16,19-docosatrienoyl-CoA + L-carnitine → 13,16,19-docosatrienoylcarnitine + CoA  (endoplasmic reticulum)
   Genes: CRAT Closed in the default model.

65. MAR02875
   10,13,16,19-docosatetraenoylcarnitine [cytosol] + L-carnitine [endoplasmic reticulum] → 10,13,16,19-docosatetraenoylcarnitine [endoplasmic reticulum] + L-carnitine [cytosol]
   Genes: SLC22A5 Closed in the default model.

66. MAR02837
   eicosanoylcarnitine [endoplasmic reticulum] + L-carnitine [cytosol] → eicosanoylcarnitine [cytosol] + L-carnitine [endoplasmic reticulum]
   Genes: SLC22A5 Closed in the default model.

67. MAR02876, EC 2.3.1.7
   10,13,16,19-docosatetraenoyl-CoA + L-carnitine → 10,13,16,19-docosatetraenoylcarnitine + CoA  (endoplasmic reticulum)
   Genes: CRAT Closed in the default model.

68. MAR02878
   12,15,18,21-tetracosatetraenoylcarnitine [cytosol] + L-carnitine [endoplasmic reticulum] ⇌ 12,15,18,21-tetracosatetraenoylcarnitine [endoplasmic reticulum] + L-carnitine [cytosol]
   Genes: SLC22A5

69. MAR02879, EC 2.3.1.7
   12,15,18,21-tetracosatetraenoyl-CoA + L-carnitine ⇌ 12,15,18,21-tetracosatetraenoylcarnitine + CoA  (endoplasmic reticulum)
   Genes: CRAT

70. MAR02849
   heneicosanoylcarnitine [endoplasmic reticulum] + L-carnitine [cytosol] → heneicosanoylcarnitine [cytosol] + L-carnitine [endoplasmic reticulum]
   Genes: SLC22A5 Closed in the default model.

71. MAR02896
   L-carnitine [cytosol] + ocosatetraenoylcarnitine [endoplasmic reticulum] ⇌ L-carnitine [endoplasmic reticulum] + ocosatetraenoylcarnitine [cytosol]
   Genes: SLC22A5

72. MAR02897, EC 2.3.1.7
   (7Z,10Z,13Z,16Z)-docosatetraenoyl-CoA + L-carnitine ⇌ CoA + ocosatetraenoylcarnitine  (endoplasmic reticulum)
   Genes: CRAT

73. MAR02898
   (4Z,7Z,10Z,13Z,16Z)-docosapentaenoylcarnitine [cytosol] + L-carnitine [endoplasmic reticulum] → (4Z,7Z,10Z,13Z,16Z)-docosapentaenoylcarnitine [endoplasmic reticulum] + L-carnitine [cytosol]
   Genes: SLC22A5 Closed in the default model.

74. MAR02851
   docosanoylcarnitine [endoplasmic reticulum] + L-carnitine [cytosol] → docosanoylcarnitine [cytosol] + L-carnitine [endoplasmic reticulum]
   Genes: SLC22A5 Closed in the default model.

75. MAR02899, EC 2.3.1.7
   (4Z,7Z,10Z,13Z,16Z)-docosapentaenoyl-CoA + L-carnitine → (4Z,7Z,10Z,13Z,16Z)-docosapentaenoylcarnitine + CoA  (endoplasmic reticulum)
   Genes: CRAT Closed in the default model.

76. MAR02900
   eicosadienoylcarnitine [endoplasmic reticulum] + L-carnitine [cytosol] ⇌ eicosadienoylcarnitine [cytosol] + L-carnitine [endoplasmic reticulum]
   Genes: SLC22A5

77. MAR02901, EC 2.3.1.7
   (11Z,14Z)-eicosadienoyl-CoA + L-carnitine ⇌ CoA + eicosadienoylcarnitine  (endoplasmic reticulum)
   Genes: CRAT

78. MAR02902
   (13Z,16Z)-docosadienoylcarnitine [cytosol] + L-carnitine [endoplasmic reticulum] → (13Z,16Z)-docosadienoylcarnitine [endoplasmic reticulum] + L-carnitine [cytosol]
   Genes: SLC22A5 Closed in the default model.

79. MAR02857
   L-carnitine [cytosol] + octadecatrienoylcarnitine [endoplasmic reticulum] → L-carnitine [endoplasmic reticulum] + octadecatrienoylcarnitine [cytosol]
   Genes: SLC22A5 Closed in the default model.

80. MAR02903, EC 2.3.1.7
   (13Z,16Z)-docosadienoyl-CoA + L-carnitine → (13Z,16Z)-docosadienoylcarnitine + CoA + H+  (endoplasmic reticulum)
   Genes: CRAT Closed in the default model.

81. MAR02904
   10,13,16-docosatrienoylcarnitine [cytosol] + L-carnitine [endoplasmic reticulum] ⇌ 10,13,16-docosatrienoylcarnitine [endoplasmic reticulum] + L-carnitine [cytosol]
   Genes: SLC22A5

82. MAR02905, EC 2.3.1.7
   10,13,16-docosatrienoyl-CoA + L-carnitine ⇌ 10,13,16-docosatrienoylcarnitine + CoA  (endoplasmic reticulum)
   Genes: CRAT

83. MAR02880
   L-carnitine [cytosol] + linoleic-carnitine [endoplasmic reticulum] → L-carnitine [endoplasmic reticulum] + linoleic-carnitine [cytosol]
   Genes: SLC22A5 Closed in the default model.

84. MAR02913
   (15Z)-tetracosenoylcarnitine [cytosol] + L-carnitine [endoplasmic reticulum] ⇌ (15Z)-tetracosenoylcarnitine [endoplasmic reticulum] + L-carnitine [cytosol]
   Genes: SLC22A5

85. MAR02914, EC 2.3.1.7
   (15Z)-tetracosenoyl-CoA + L-carnitine ⇌ (15Z)-tetracosenoylcarnitine + CoA  (endoplasmic reticulum)
   Genes: CRAT

86. MAR02884
   gamma-linolenoylcarnitine [endoplasmic reticulum] + L-carnitine [cytosol] → gamma-linolenoylcarnitine [cytosol] + L-carnitine [endoplasmic reticulum]
   Genes: SLC22A5 Closed in the default model.

87. MAR02922
   (9Z,12Z,15Z,18Z,21Z)-tetracosapentaenoylcarnitine [cytosol] + L-carnitine [endoplasmic reticulum] → (9Z,12Z,15Z,18Z,21Z)-tetracosapentaenoylcarnitine [endoplasmic reticulum] + L-carnitine [cytosol]
   Genes: SLC22A5 Closed in the default model.

88. MAR02888
   eicosatrienoylcarnitine [endoplasmic reticulum] + L-carnitine [cytosol] → eicosatrienoylcarnitine [cytosol] + L-carnitine [endoplasmic reticulum]
   Genes: SLC22A5 Closed in the default model.

89. MAR02923, EC 2.3.1.7
   (9Z,12Z,15Z,18Z,21Z)-tetracosapentaenoyl-CoA + L-carnitine → (9Z,12Z,15Z,18Z,21Z)-tetracosapentaenoylcarnitine + CoA  (endoplasmic reticulum)
   Genes: CRAT Closed in the default model.

90. MAR02925
   (9Z,12Z,15Z,18Z)-tetracosatetraenoylcarnitine [cytosol] + L-carnitine [endoplasmic reticulum] → (9Z,12Z,15Z,18Z)-tetracosatetraenoylcarnitine [endoplasmic reticulum] + L-carnitine [cytosol]
   Genes: SLC22A5 Closed in the default model.

91. MAR02892
   arachidonyl-carnitine [endoplasmic reticulum] + L-carnitine [cytosol] → arachidonyl-carnitine [cytosol] + L-carnitine [endoplasmic reticulum]
   Genes: SLC22A5 Closed in the default model.

92. MAR02926, EC 2.3.1.7
   (9Z,12Z,15Z,18Z)-tetracosatetraenoyl-CoA + L-carnitine → (9Z,12Z,15Z,18Z)-tetracosatetraenoylcarnitine + CoA  (endoplasmic reticulum)
   Genes: CRAT Closed in the default model.

93. MAR02928
   (6Z,9Z,12Z,15Z,18Z)-tetracosapentaenoylcarnitine [cytosol] + L-carnitine [endoplasmic reticulum] → (6Z,9Z,12Z,15Z,18Z)-tetracosapentaenoylcarnitine [endoplasmic reticulum] + L-carnitine [cytosol]
   Genes: SLC22A5 Closed in the default model.

94. MAR02907
   L-carnitine [cytosol] + tricosanoylcarnitine [endoplasmic reticulum] → L-carnitine [endoplasmic reticulum] + tricosanoylcarnitine [cytosol]
   Genes: SLC22A5 Closed in the default model.

95. MAR02929, EC 2.3.1.7
   (6Z,9Z,12Z,15Z,18Z)-tetracosapentaenoyl-CoA + L-carnitine → (6Z,9Z,12Z,15Z,18Z)-tetracosapentaenoylcarnitine + CoA  (endoplasmic reticulum)
   Genes: CRAT Closed in the default model.

96. MAR02931
   (6Z,9Z,12Z,15Z,18Z,21Z)-tetracosahexaenoylcarnitine [cytosol] + L-carnitine [endoplasmic reticulum] → (6Z,9Z,12Z,15Z,18Z,21Z)-tetracosahexaenoylcarnitine [endoplasmic reticulum] + L-carnitine [cytosol]
   Genes: SLC22A5 Closed in the default model.

97. MAR02910
   L-carnitine [cytosol] + tetracosanoylcarnitine [endoplasmic reticulum] → L-carnitine [endoplasmic reticulum] + tetracosanoylcarnitine [cytosol]
   Genes: SLC22A5 Closed in the default model.

98. MAR02932, EC 2.3.1.7
   (6Z,9Z,12Z,15Z,18Z,21Z)-tetracosahexaenoyl-CoA + L-carnitine → (6Z,9Z,12Z,15Z,18Z,21Z)-tetracosahexaenoylcarnitine + CoA  (endoplasmic reticulum)
   Genes: CRAT Closed in the default model.

99. MAR02909, EC 2.3.1.21
   CoA + tetracosanoylcarnitine → L-carnitine + tetracosanoyl-CoA  (cytosol)
   Genes: CPT1A or CPT1C or CPT1B Closed in the default model.

100. MAR02912, EC 2.3.1.21
   (15Z)-tetracosenoyl-CoA + L-carnitine ⇌ (15Z)-tetracosenoylcarnitine + CoA  (cytosol)
   Genes: CPT1A or CPT1C or CPT1B

101. MAR02916
   hexacosanoylcarnitine [endoplasmic reticulum] + L-carnitine [cytosol] → hexacosanoylcarnitine [cytosol] + L-carnitine [endoplasmic reticulum]
   Genes: SLC22A5 Closed in the default model.

102. MAR02915, EC 2.3.1.21
   CoA + hexacosanoylcarnitine → hexacosanoyl-CoA + L-carnitine  (cytosol)
   Genes: CPT1A or CPT1C or CPT1B Closed in the default model.

103. MAR02919
   hexacosenoylcarnitine [endoplasmic reticulum] + L-carnitine [cytosol] → hexacosenoylcarnitine [cytosol] + L-carnitine [endoplasmic reticulum]
   Genes: SLC22A5 Closed in the default model.

104. MAR02918, EC 2.3.1.21
   CoA + hexacosenoylcarnitine → hexacosenoyl-CoA + L-carnitine  (cytosol)
   Genes: CPT1A or CPT1C or CPT1B Closed in the default model.

105. MAR02921, EC 2.3.1.21
   (9Z,12Z,15Z,18Z,21Z)-tetracosapentaenoyl-CoA + L-carnitine → (9Z,12Z,15Z,18Z,21Z)-tetracosapentaenoylcarnitine + CoA  (cytosol)
   Genes: CPT1A or CPT1C or CPT1B Closed in the default model.

106. MAR02924, EC 2.3.1.21
   (9Z,12Z,15Z,18Z)-tetracosatetraenoyl-CoA + L-carnitine → (9Z,12Z,15Z,18Z)-tetracosatetraenoylcarnitine + CoA  (cytosol)
   Genes: CPT1A or CPT1C or CPT1B Closed in the default model.

107. MAR02927, EC 2.3.1.21
   (6Z,9Z,12Z,15Z,18Z)-tetracosapentaenoyl-CoA + L-carnitine → (6Z,9Z,12Z,15Z,18Z)-tetracosapentaenoylcarnitine + CoA  (cytosol)
   Genes: CPT1A or CPT1C or CPT1B Closed in the default model.

108. MAR02930, EC 2.3.1.21
   (6Z,9Z,12Z,15Z,18Z,21Z)-tetracosahexaenoyl-CoA + L-carnitine → (6Z,9Z,12Z,15Z,18Z,21Z)-tetracosahexaenoylcarnitine + CoA  (cytosol)
   Genes: CPT1A or CPT1C or CPT1B Closed in the default model.

109. MAR02906, EC 2.3.1.21
   CoA + tricosanoylcarnitine → L-carnitine + tricosanoyl-CoA  (cytosol)
   Genes: CPT1A or CPT1C or CPT1B Closed in the default model.

110. MAR02827, EC 2.3.1.7
   CoA + L-oleoylcarnitine → L-carnitine + oleoyl-CoA  (endoplasmic reticulum)
   Genes: CRAT
   Evidence: PMID 1735445, 1988962, 2355017, 6361812, 7892212 Closed in the default model.

111. MAR02788, EC 2.3.1.7
   CoA + dodecanoylcarnitine → lauroyl-CoA + L-carnitine  (endoplasmic reticulum)
   Genes: CRAT Closed in the default model.

112. MAR02790, EC 2.3.1.7
   CoA + tridecanoylcarnitine → L-carnitine + tridecanoyl-CoA  (endoplasmic reticulum)
   Genes: CRAT Closed in the default model.

113. MAR02792, EC 2.3.1.7
   CoA + tetradecanoylcarnitine → L-carnitine + myristoyl-CoA  (endoplasmic reticulum)
   Genes: CRAT Closed in the default model.

114. MAR02800, EC 2.3.1.7
   CoA + pentadecanoylcarnitine → L-carnitine + pentadecanoyl-CoA  (endoplasmic reticulum)
   Genes: CRAT Closed in the default model.

115. MAR02803, EC 2.3.1.7
   CoA + L-palmitoylcarnitine → L-carnitine + palmitoyl-CoA  (endoplasmic reticulum)
   Genes: CRAT
   Evidence: PMID 1735445, 1988962, 2355017, 6361812, 7892212, 7711730 Closed in the default model.

116. MAR02809, EC 2.3.1.7
   CoA + palmitoleoyl-carnitine → L-carnitine + palmitoleoyl-CoA  (endoplasmic reticulum)
   Genes: CRAT
   Evidence: PMID 1735445, 1988962, 2355017, 6361812, 7892212 Closed in the default model.

117. MAR02812, EC 2.3.1.7
   CoA + heptadecanoylcarnitine → heptadecanoyl-CoA + L-carnitine  (endoplasmic reticulum)
   Genes: CRAT Closed in the default model.

118. MAR02824, EC 2.3.1.7
   CoA + octadecenoylcarnitine(7) → cis-vaccenoyl-CoA + L-carnitine  (endoplasmic reticulum)
   Genes: CRAT Closed in the default model.

119. MAR02836, EC 2.3.1.7
   CoA + nonadecanoylcarnitine → L-carnitine + nonadecanoyl-CoA  (endoplasmic reticulum)
   Genes: CRAT Closed in the default model.

120. MAR02838, EC 2.3.1.7
   CoA + eicosanoylcarnitine → eicosanoyl-CoA + L-carnitine  (endoplasmic reticulum)
   Genes: CRAT Closed in the default model.

121. MAR02850, EC 2.3.1.7
   CoA + heneicosanoylcarnitine → heneicosanoyl-CoA + L-carnitine  (endoplasmic reticulum)
   Genes: CRAT Closed in the default model.

122. MAR02852, EC 2.3.1.7
   CoA + docosanoylcarnitine → docosanoyl-CoA + L-carnitine  (endoplasmic reticulum)
   Genes: CRAT Closed in the default model.

123. MAR02859, EC 2.3.1.7
   CoA + octadecatrienoylcarnitine → L-carnitine + linolenoyl-CoA  (endoplasmic reticulum)
   Genes: CRAT Closed in the default model.

124. MAR02882, EC 2.3.1.7
   CoA + linoleic-carnitine → L-carnitine + linoleoyl-CoA  (endoplasmic reticulum)
   Genes: CRAT Closed in the default model.

125. MAR02886, EC 2.3.1.7
   CoA + gamma-linolenoylcarnitine → gamma-linolenoyl-CoA + L-carnitine  (endoplasmic reticulum)
   Genes: CRAT Closed in the default model.

126. MAR02890, EC 2.3.1.7
   CoA + eicosatrienoylcarnitine → dihomo-gamma-linolenoyl-CoA + L-carnitine  (endoplasmic reticulum)
   Genes: CRAT Closed in the default model.

127. MAR02894, EC 2.3.1.7
   arachidonyl-carnitine + CoA → arachidonyl-CoA + L-carnitine  (endoplasmic reticulum)
   Genes: CRAT Closed in the default model.

128. MAR02908, EC 2.3.1.7
   CoA + tricosanoylcarnitine → L-carnitine + tricosanoyl-CoA  (endoplasmic reticulum)
   Genes: CRAT Closed in the default model.

129. MAR02911, EC 2.3.1.7
   CoA + tetracosanoylcarnitine → L-carnitine + tetracosanoyl-CoA  (endoplasmic reticulum)
   Genes: CRAT Closed in the default model.

130. MAR02917, EC 2.3.1.7
   CoA + hexacosanoylcarnitine → hexacosanoyl-CoA + L-carnitine  (endoplasmic reticulum)
   Genes: CRAT Closed in the default model.

131. MAR02920, EC 2.3.1.7
   CoA + hexacosenoylcarnitine → hexacosenoyl-CoA + L-carnitine  (endoplasmic reticulum)
   Genes: CRAT Closed in the default model.

Genes: SLC22A5, CRAT, SLC25A20, SLC25A29, CPT1A, CPT1C, CPT1B

Subsystem: Carnitine shuttle (endoplasmic reticular)